Bacteroides_massiliensis_B846dnLKV334 (opencobra/cobratoolbox): Histidine metabolism
Organism: Phocaeicola massiliensis
15 reactions and 16 genes.

- ATP + 5-Phospho-alpha-D-ribose 1-diphosphate => Diphosphate + 1-(5-Phosphoribosyl)-ATP in the cytosol. ATP phosphoribosyltransferase (EC 2.4.2.17), encoded by 1121098.3.peg.1499 or 1121098.3.peg.2035.
- H2O + 1-(5-Phosphoribosyl)-ATP => H+ + Diphosphate + 1-(5-Phosphoribosyl)-AMP in the cytosol. phosphoribosyl-ATP pyrophosphatase (EC 3.6.1.31), encoded by g.29559.CDS.1498 and g.29559.CDS.1498.
- H2O + 1-(5-Phosphoribosyl)-AMP => 1-(5-Phosphoribosyl)-5-[(5-phosphoribosylamino)methylideneamino]imidazole-4-carboxamide in the cytosol. phosphoribosyl-AMP cyclohydrolase (EC 3.5.4.19), encoded by g.29559.CDS.1498 and g.29559.CDS.1498.
- 1-(5-Phosphoribosyl)-5-[(5-phosphoribosylamino)methylideneamino]imidazole-4-carboxamide <=> 5-[(5-phospho-1-deoxyribulos-1-ylamino)methylideneamino]-1-(5-phosphoribosyl)imidazole-4-carboxamide in the cytosol. 1-(5-phosphoribosyl)-5-[(5-phosphoribosylamino)methylideneamino)imidazole-4-carboxamide isomerase (EC 5.3.1.16), encoded by g.29559.CDS.1300.
- L-glutamine + 5-[(5-phospho-1-deoxyribulos-1-ylamino)methylideneamino]-1-(5-phosphoribosyl)imidazole-4-carboxamide => H+ + L-glutamate(1-) + 5-Amino-1-(5-Phospho-D-ribosyl)imidazole-4-carboxamide + D-erythro-1-(Imidazol-4-yl)glycerol 3-phosphate in the cytosol. Imidazole-glycerol-3-phosphate synthase (EC 2.4.2.-, 4.1.3.-, 4.3.2.), encoded by 1121098.3.peg.1498.
- D-erythro-1-(Imidazol-4-yl)glycerol 3-phosphate => H2O + 3-(Imidazol-4-yl)-2-oxopropyl phosphate in the cytosol. imidazoleglycerol-phosphate dehydratase (EC 4.2.1.19), encoded by 1121098.3.peg.2032.
- 2-Oxoglutarate + L-Histidinol phosphate <=> L-glutamate(1-) + 3-(Imidazol-4-yl)-2-oxopropyl phosphate in the cytosol. Histidinol-phosphate aminotransferase (EC 2.6.1.9), encoded by 1121098.3.peg.2033.
- H2O + L-Histidinol phosphate => phosphate + L-Histidinol in the cytosol. histidinol-phosphatase (EC 3.1.3.15), encoded by 1121098.3.peg.2032.
- H2O + 2 NAD+ + L-Histidinol => 3 H+ + 2 NADH + L-histidine in the cytosol. histidinol dehydrogenase (EC 1.1.1.23), encoded by 1121098.3.peg.1501 or 1121098.3.peg.2034.
- L-histidine => Ammonium + Urocanate in the cytosol. histidase, encoded by g.29559.CDS.2849.
- H2O + Urocanate => 4-Imidazolone-5-propanoate in the cytosol. Urocanase (EC 4.2.1.49), encoded by g.29559.CDS.2388.
- H2O + 4-Imidazolone-5-propanoate => H+ + N-Formimidoyl-L-glutamate in the cytosol. Imidazolonepropionase (EC 3.5.2, 3.5.2.7), encoded by g.29559.CDS.2682 or g.29559.CDS.3693.
- H2O + H+ + N-Formimidoyl-L-glutamate => L-glutamate(1-) + Formamide in the cytosol. formimidoylglutamase (EC 3.5.3.8), encoded by g.29559.CDS.3711 or g.29559.CDS.3477.
- NAD+ + L-Histidinol <=> H+ + NADH + L-Histidinal in the cytosol. L-histidinol:NAD+ oxidoreductase, encoded by g.29559.CDS.2291 or g.29559.CDS.2291.
- H2O + NAD+ + L-Histidinal => 2 H+ + NADH + L-histidine in the cytosol. L-histidinal:NAD+ oxidoreductase, encoded by g.29559.CDS.2291 or g.29559.CDS.2291.

Genes: 1121098.3.peg.1499, 1121098.3.peg.2035, g.29559.CDS.3711, g.29559.CDS.3477, g.29559.CDS.2849, 1121098.3.peg.1501, 1121098.3.peg.2034, g.29559.CDS.2291, 1121098.3.peg.2032, 1121098.3.peg.2033, 1121098.3.peg.1498, g.29559.CDS.2682, g.29559.CDS.3693, g.29559.CDS.1498, g.29559.CDS.1300, g.29559.CDS.2388